One subsystem of Homo sapiens (matthiaskoenig/cy3sbml), a genome-scale metabolic model of Homo sapiens: 9 reactions and 10 genes.

- N-Acetyl-D-glucosamine ⇌ N-Acetyl-D-mannosamine in the cytosol. N-acetylglucosamine 2-epimerase (EC 5.1.3.8), encoded by RENBP.
- N-Acetylneuraminate ⇌ N-Acetyl-D-mannosamine + Pyruvate in the cytosol. N-Acetylneuraminate lyase (EC 4.1.3.3), encoded by NANS.
- N-Acetyl-D-mannosamine + ATP → N-Acetyl-D-mannosamine 6-phosphate + ADP + H+ in the cytosol. N-acetyl-D-mannosamine kinase (EC 2.7.1.60), encoded by NAGK.
- N-Acetyl-D-mannosamine 6-phosphate + H2O + Phosphoenolpyruvate → Acnamp c + Phosphate in the cytosol. N-Acetylneuraminate 9-phosphate pyruvate-lyase (pyruvate-phosphorylating) (EC 2.5.1.57), encoded by NANS.
- Acnamp c + H2O → N-Acetylneuraminate + Phosphate in the cytosol. N-Acetylneuraminate 9-phosphate phosphohydrolase (EC 3.1.3.29), encoded by NANP.
- N-Acetyl-D-glucosamine + ATP → N-Acetyl-D-glucosamine 6-phosphate + ADP + H+ in the cytosol. N-acetylglucosamine kinase (EC 2.7.1.59), encoded by NAGK.
- N-Acetyl-D-glucosamine 6-phosphate + H2O → Acetate + D-Glucosamine 6-phosphate in the cytosol. N-acetylglucosamine-6-phosphate deacetylase (EC 3.5.1.25), encoded by Cgi_14_AT1.
- D-Glucosamine 6-phosphate + H2O → D-Fructose 6-phosphate + Ammonium in the cytosol. Glucosamine-6-phosphate deaminase (EC 3.5.99.6), encoded by GNPDA1.
- ATP + D-Glucosamine → ADP + D-Glucosamine 6-phosphate + H+ in the cytosol. Hexokinase (D-glucosamine:ATP) (EC 2.7.1.1, 2.7.1.8), encoded by HK3 or HK2 or HK1 or HK1 or HK1 or Flj22761_AT1 or HK1 or HK1.

Genes: RENBP, NAGK, NANS, NANP, Cgi_14_AT1, GNPDA1, HK3, HK2, HK1, Flj22761_AT1

Subsystem: Aminosugar Metabolism